One subsystem of AGORA2 Campylobacter coli LMG 23342, a genome-scale metabolic model of Campylobacter coli LMG 23342, version 2.01: 14 reactions and 14 genes.

- ATP + 5-Phospho-alpha-D-ribose 1-diphosphate -> Diphosphate + 1-(5-Phosphoribosyl)-ATP in the cytosol. ATP phosphoribosyltransferase (EC 2.4.2.17), encoded by 887305.3.1028_1.peg.
- H2O + 1-(5-Phosphoribosyl)-ATP -> H+ + Diphosphate + 1-(5-Phosphoribosyl)-AMP in the cytosol. phosphoribosyl-ATP pyrophosphatase (EC 3.6.1.31), encoded by 887305.3.1022_5_4.peg.
- H2O + 1-(5-Phosphoribosyl)-AMP -> 1-(5-Phosphoribosyl)-5-[(5-phosphoribosylamino)methylideneamino]imidazole-4-carboxamide in the cytosol. phosphoribosyl-AMP cyclohydrolase (EC 3.5.4.19), encoded by 887305.3.1022_5_4.peg.
- 1-(5-Phosphoribosyl)-5-[(5-phosphoribosylamino)methylideneamino]imidazole-4-carboxamide <-> 5-[(5-phospho-1-deoxyribulos-1-ylamino)methylideneamino]-1-(5-phosphoribosyl)imidazole-4-carboxamide in the cytosol. 1-(5-phosphoribosyl)-5-[(5-phosphoribosylamino)methylideneamino)imidazole-4-carboxamide isomerase (EC 5.3.1.16), encoded by 887305.3.1024_6.peg.
- L-glutamine + 5-[(5-phospho-1-deoxyribulos-1-ylamino)methylideneamino]-1-(5-phosphoribosyl)imidazole-4-carboxamide -> 5-Amino-1-(5-Phospho-D-ribosyl)imidazole-4-carboxamide + D-erythro-1-(Imidazol-4-yl)glycerol 3-phosphate + L-glutamate + H+ in the cytosol. Imidazole-glycerol-3-phosphate synthase (EC 2.4.2.-), encoded by 887305.3.1025_7.peg or 887305.3.1614_7.peg.
- D-erythro-1-(Imidazol-4-yl)glycerol 3-phosphate -> H2O + 3-(Imidazol-4-yl)-2-oxopropyl phosphate in the cytosol. imidazoleglycerol-phosphate dehydratase (EC 4.2.1.19), encoded by 887305.3.1026_11_8.peg.
- 2-Oxoglutarate + L-Histidinol phosphate <-> L-glutamate + 3-(Imidazol-4-yl)-2-oxopropyl phosphate in the cytosol. Histidinol-phosphate aminotransferase (EC 2.6.1.9), encoded by 887305.3.766_9.peg.
- N-Formimidoyl-L-glutamate + H2O + H+ -> Formamide + L-glutamate in the cytosol. formimidoylglutamase (EC 3.5.3.8), encoded by CCO78_RS04885.
- H2O + L-Histidinol phosphate -> L-Histidinol + phosphate in the cytosol. histidinol-phosphatase (EC 3.1.3.15), encoded by 887305.3.1026_11_8.peg.
- H2O + L-Histidinol + 2 NAD+ -> 3 H+ + L-histidine + 2 NADH in the cytosol. histidinol dehydrogenase (EC 1.1.1.23), encoded by 887305.3.1027_15.peg.
- L-Histidinol + NAD+ <-> H+ + L-Histidinal + NADH in the cytosol. L-histidinol:NAD+ oxidoreductase, encoded by (hisD or CCO78_RS03345) or (hisD or CCO78_RS03345).
- H2O + L-Histidinal + NAD+ -> 2 H+ + L-histidine + NADH in the cytosol. L-histidinal:NAD+ oxidoreductase, encoded by (hisD or CCO78_RS03345) or (CCO78_RS03345 or hisD).
- H2O + Indole-3-acetamide -> indole-3-acetate + Ammonium in the cytosol. iad[c] amidohydrolase (EC 3.5.1.4), encoded by CCO78_RS03540 or CCO78_RS04910.
- H2O + N-Formyl-L-aspartate <-> L-aspartate + Formate in the cytosol. N-Formyl-L-aspartate amidohydrolase, encoded by CCO78_RS00910.

Subsystem: Histidine metabolism